# Sulfur relay system - Staphylococcus aureus subsp. aureus ED98
KEGG pathway sad04122
Organism: Staphylococcus aureus subsp. aureus ED98 (Prokaryotes > Bacteria > Bacilli > Staphylococcus)
Derived from the reference map by orthology, which does not show that the pathway is active here.
Class: Genetic Information Processing > Folding, sorting and degradation

Interactions and regulation (reference wiring, genes placed by orthology)
Key: -> activation, -| inhibition, => induced expression, =| repressed expression, --- binding, -+- dissociation, ..> indirect effect, -/- lost interaction, ... state change.
moaD --- SAAV_2339 [moeB]
moaD -> moaE
SAAV_1615 [iscS]/SAAV_1726 [iscS] -> SAAV_2339 [moeB]
SAAV_1615 [iscS]/SAAV_1726 [iscS] -> thiI

Genes
mnmA (SAAV_1614): tRNA-specific 2-thiouridylase MnmA [K00566; EC 2.8.1.13]
thiI (SAAV_1725): thiamine biosynthesis protein ThiI [K03151; EC 2.8.1.4]
moaE (SAAV_2334): molybdenum cofactor biosynthesis protein E [K03635; EC 2.8.1.12]
moaD (SAAV_2333): sulfur-carrier protein [K03636]
moaC (SAAV_2337): molybdenum cofactor biosynthesis protein C [K03637; EC 4.6.1.17]
moaB (SAAV_2338): molybdenum cofactor biosynthesis protein B [K03638; EC 2.7.7.75]
moaA (SAAV_2331): molybdenum cofactor biosynthesis protein A [K03639; EC 4.1.99.22]
SAAV_1615: aminotransferase, class V [K04487; EC 2.8.1.7]
SAAV_1726: aminotransferase, class V [K04487; EC 2.8.1.7]
SAAV_2339: molybdopterin biosynthesis protein [K21029; EC 2.7.7.80]
